29347.0 (lanl/friendlyNets): Peptidoglycan biosynthesis
Organism: [Clostridium] scindens
7 reactions and 5 genes.
The model file names no subsystems; reactions are grouped by the subsystem or pathway that their identifiers have in BiGG, VMH, KEGG or MetaCyc, so a group may be only a fragment of its pathway.

1. UDP-N-acetylmuramoyl-L-alanyl-D-glutamyl-L-lysine:alanyl-D-alanine (rxn03141_c0), EC 6.3.2.10
   Ala-Ala + UDP-N-acetylmuramoyl-L-alanyl-gamma-D-glutamyl-L-lysine + ATP => ADP + Phosphate + H+ + UDPMurAc(oyl-L-Ala-D-gamma-Glu-L-Lys-D-Ala-D-Ala)  (cytosol)
   Genes: QYX27354.1

2. UDPMurAc(oyl-L-Ala-D-gamma-Glu-L-Lys-D-Ala-D-Ala):undecaprenyl-phosphate phospho-N-acetylmuramoyl-pentapeptide-transferase (rxn03903_c0), EC 2.7.8.13
   Undecaprenylphosphate + UDPMurAc(oyl-L-Ala-D-gamma-Glu-L-Lys-D-Ala-D-Ala) <=> MurAc(oyl-L-Ala-D-gamma-Glu-L-Lys-D-Ala-D-Ala)-diphospho- undecaprenol + UMP  (cytosol)
   Genes: QYX25819.1

3. UDP-N-acetylmuramoyl-L-alanyl-gamma-D-glutamyl-meso-2,6-diaminopimeloyl-D-alanyl-D-alanine:undecaprenyl-phosphate phospho-N-acetylmuramoyl-pentapeptide-transferase (rxn03904_c0), EC 2.7.8.13
   UDP-N-acetylmuramoyl-L-alanyl-D-glutamyl-6-carboxy-L-lysyl-D-alanyl- D-alanine + Undecaprenylphosphate <=> UMP + Undecaprenyl-diphospho-N-acetylmuramoyl-L-alanyl-D-glutamyl-meso-2-6-diaminopimeloyl-D-alanyl-D-alanine  (cytosol)
   Genes: QYX25819.1

4. UDP-N-acetyl-D-glucosamine:undecaprenyl-diphospho-N-acetylmuramoyl-L-alanyl-gamma-D-glutamyl-meso-2,6-diaminopimeloyl-D-alanyl-D-alanine 4-beta-N-acetylglucosaminlytransferase (rxn03408_c0), EC 2.4.1.227
   UDP-N-acetylglucosamine + Undecaprenyl-diphospho-N-acetylmuramoyl-L-alanyl-D-glutamyl-meso-2-6-diaminopimeloyl-D-alanyl-D-alanine <=> UDP + Undecaprenyl-diphospho-N-acetylmuramoyl--N-acetylglucosamine-L-ala-D-glu-meso-2-6-diaminopimeloyl-D-ala-D-ala  (cytosol)
   Genes: QYX27011.1

5. UDP-N-acetyl-D-glucosamine:N-acetyl-alpha-D-muramyl(oyl-L-Ala-gamma-D-Glu-L-Lys-D-Ala-D-Ala)-diphosphoundecaprenol 4-beta-N-acetylglucosaminlytransferase (rxn03933_c0), EC 2.4.1.227
   UDP-N-acetylglucosamine + MurAc(oyl-L-Ala-D-gamma-Glu-L-Lys-D-Ala-D-Ala)-diphospho- undecaprenol <=> UDP + Undecaprenyl-diphospho-N-acetylmuramoyl-(N-acetylglucosamine)-L-alanyl-gamma-D-glutamyl-L-lysyl-D-alanyl-D-alanine  (cytosol)
   Genes: QYX27011.1

6. Undecaprenyl-diphospho-N-acetylmuramoyl-(N-acetylglucosamine)-L-alanyl-gamma-D-glutamyl-L-lysyl-D-alanyl-D-alanine:ammonia ligase (ADP-forming) (rxn03407_c0), EC 6.3.5.-
   Undecaprenyl-diphospho-N-acetylmuramoyl-(N-acetylglucosamine)-L-alanyl-gamma-D-glutamyl-L-lysyl-D-alanyl-D-alanine + ATP + NH3 => Undecaprenyl-diphospho-N-acetylmuramoyl-(N-acetylglucosamine)-L-alanyl-D-isoglutaminyl-L-lysyl-D-alanyl-D-alanine + ADP + Phosphate + H+  (cytosol)
   Genes: QYX27779.1

7. Undecaprenyl-diphosphate phosphohydrolase (rxn03901_c0), EC 3.6.1.27
   H2O + Bactoprenyl diphosphate => Phosphate + 2 H+ + Undecaprenylphosphate  (cytosol)
   Genes: QYX26442.1

Genes: QYX27011.1, QYX25819.1, QYX27779.1, QYX27354.1, QYX26442.1